A KEGG organism pathway
Organism: Pandoraea fibrosis (Prokaryotes > Bacteria > Betaproteobacteria > Pandoraea) (part 9 of 9)
Projected from a reference pathway through KEGG orthologs, so not all of it need apply to this organism.

## Further reactions
- ITP <=> IDP. ATP + IDP <=> ADP + ITP (R00722, EC 2.7.4.6). Catalysed by nucleoside-diphosphate kinase: PI93_017790.
- Ethanol <=> Acetaldehyde. Ethanol + NAD+ <=> Acetaldehyde + NADH + H+ (R00754, EC 1.1.1.1). Catalysed by S-(hydroxymethyl)glutathione dehydrogenase / alcohol dehydrogenase: PI93_007475; alcohol dehydrogenase: yiaY.
- ADP-ribose <=> D-Ribose 5-phosphate. ADP-ribose + H2O <=> AMP + D-Ribose 5-phosphate (R01054, EC 3.6.1.13, 3.6.1.-). Catalysed by ADP-ribose diphosphatase: PI93_018400.
- Butanal <=> Butanoyl-CoA. Butanal + CoA + NAD+ <=> Butanoyl-CoA + NADH + H+ (R01172, EC 1.2.1.10). Catalysed by acetaldehyde dehydrogenase: PI93_020355.
- O-Acetyl-L-homoserine <=> L-Homocysteine. O-Acetyl-L-homoserine + Hydrogen sulfide <=> L-Homocysteine + Acetate (R01287, EC 2.5.1.49). Catalysed by O-acetylhomoserine (thiol)-lyase: PI93_000465, PI93_013215.
- 5-Methylcytosine <=> Thymine. 5-Methylcytosine + H2O <=> Thymine + Ammonia (R01411, EC 3.5.4.1). Catalysed by cytosine/creatinine deaminase: PI93_014935.
- Cob(I)alamin <=> Cobamide coenzyme. ATP + Cob(I)alamin <=> Triphosphate + Cobamide coenzyme (R01492, EC 2.5.1.17). Catalysed by cob(I)alamin adenosyltransferase: PI93_008290; cob(I)alamin adenosyltransferase: cobO.
- Deoxycytidine <=> dCMP. dCMP + H2O <=> Deoxycytidine + Orthophosphate (R01664, EC 3.1.3.5). Catalysed by 5'-nucleotidase: PI93_003895; 5'/3'-nucleotidase: surE.
- Pyridoxal <=> Pyridoxamine. Pyridoxamine + H2O + Oxygen <=> Pyridoxal + Ammonia + Hydrogen peroxide (R01710, EC 1.4.3.5). Catalysed by pyridoxamine 5'-phosphate oxidase: pdxH.
- Pyridoxal <=> Pyridoxine. Pyridoxine + Oxygen <=> Pyridoxal + Hydrogen peroxide (R01711, EC 1.4.3.5). Catalysed by pyridoxamine 5'-phosphate oxidase: pdxH.
- (R)-S-Lactoylglutathione <=> (R)-Lactate. (R)-S-Lactoylglutathione + H2O <=> Glutathione + (R)-Lactate (R01736, EC 3.1.2.6). Catalysed by hydroxyacylglutathione hydrolase: gloB (PI93_011390), PI93_023705.
- 2-Keto-D-gluconic acid <=> D-Gluconic acid. D-Gluconic acid + NADP+ <=> 2-Keto-D-gluconic acid + NADPH + H+ (R01739, EC 1.1.1.215). Catalysed by glyoxylate/hydroxypyruvate/2-ketogluconate reductase: PI93_004165, PI93_007730.
- 2-Keto-D-gluconic acid <=> D-Gluconic acid. D-Gluconic acid + FAD <=> 2-Keto-D-gluconic acid + FADH2 (R01741, EC 1.1.99.3). Catalysed by gluconate 2-dehydrogenase alpha chain: PI93_019215; gluconate 2-dehydrogenase gamma chain: PI93_019220.
- O-Acetyl-L-homoserine <=> L-Homoserine. Acetyl-CoA + L-Homoserine <=> CoA + O-Acetyl-L-homoserine (R01776, EC 2.3.1.31). Catalysed by homoserine O-acetyltransferase/O-succinyltransferase: PI93_001275.
- O-Acetyl-L-homoserine <=> L-Homocysteine. O-Acetyl-L-homoserine + Thiosulfate + Thioredoxin + H+ <=> L-Homocysteine + Sulfite + Thioredoxin disulfide + Acetate (R02026). Catalysed by O-acetylhomoserine (thiol)-lyase: PI93_000465, PI93_013215.
- Imidazole-4-acetaldehyde <=> Imidazole-4-acetate. Imidazole-4-acetaldehyde + NAD+ + H2O <=> Imidazole-4-acetate + NADH + H+ (R04065, EC 1.2.1.3). Catalysed by aldehyde dehydrogenase (NAD+): PI93_004755, PI93_010870, PI93_016285, PI93_021125, PI93_021620.
- N-Methylhistamine <=> Methylimidazole acetaldehyde. N-Methylhistamine + H2O + Oxygen <=> Methylimidazole acetaldehyde + Ammonia + Hydrogen peroxide (R04674, EC 1.4.3.4). Catalysed by monoamine oxidase: PI93_023850.
- Nicotinamide-beta-riboside <=> Nicotinamide D-ribonucleotide. Nicotinamide D-ribonucleotide + H2O <=> Nicotinamide-beta-riboside + Orthophosphate (R02323, EC 3.1.3.5). Catalysed by 5'-nucleotidase: PI93_003895; 5'/3'-nucleotidase: surE.
- Nicotinamide D-ribonucleotide <=> NAD+. ATP + Nicotinamide D-ribonucleotide <=> Diphosphate + NAD+ (R00137, EC 2.7.7.18). Catalysed by nicotinate-nucleotide adenylyltransferase: PI93_009240.
- Nicotinamide D-ribonucleotide <=> Nicotinate D-ribonucleotide. Nicotinamide D-ribonucleotide + H2O <=> Nicotinate D-ribonucleotide + Ammonia (R02322, EC 3.5.1.42). Catalysed by nicotinamide-nucleotide amidase: PI93_006575.
- 2,4-Diketo-3-deoxy-L-fuconate <=> (S)-Lactate. 2,4-Diketo-3-deoxy-L-fuconate + H2O <=> (S)-Lactate + Pyruvate (R10691, EC 3.7.1.26). Catalysed by 2,4-didehydro-3-deoxy-L-rhamnonate hydrolase: PI93_015000, PI93_020805.
- Deoxyuridine <=> dUMP. dUMP + H2O <=> Deoxyuridine + Orthophosphate (R02102, EC 3.1.3.5). Catalysed by 5'-nucleotidase: PI93_003895; 5'/3'-nucleotidase: surE.
- (R)-Lactaldehyde <=> Methylglyoxal. (R)-Lactaldehyde + NAD+ <=> Methylglyoxal + NADH + H+ (R02527, EC 1.1.1.79). Catalysed by glyoxylate/hydroxypyruvate reductase: PI93_001865, PI93_003120, PI93_011755.
- (R)-S-Lactoylglutathione <=> Methylglyoxal. (R)-S-Lactoylglutathione <=> Glutathione + Methylglyoxal (R02530, EC 4.4.1.5). Catalysed by lactoylglutathione lyase: gloA (PI93_006770).
- beta-D-Fructose 6-phosphate <=> alpha-D-Glucose 6-phosphate. alpha-D-Glucose 6-phosphate <=> beta-D-Fructose 6-phosphate (R02740, EC 5.3.1.9). Catalysed by glucose-6-phosphate isomerase: PI93_014245.
- 3-Oxoacyl-[acyl-carrier protein] <=> (3R)-3-Hydroxyacyl-[acyl-carrier protein]. (3R)-3-Hydroxyacyl-[acyl-carrier protein] + NADP+ <=> 3-Oxoacyl-[acyl-carrier protein] + NADPH + H+ (R02767, EC 1.1.1.100). Catalysed by 3-oxoacyl-[acyl-carrier protein] reductase: PI93_003135, fabG, PI93_008690, PI93_009280, PI93_010550, PI93_012235, PI93_014180, PI93_015370, PI93_017235, PI93_021265, PI93_021625.
- (3R)-3-Hydroxyacyl-[acyl-carrier protein] <=> trans-2,3-Dehydroacyl-[acyl-carrier protein]. (3R)-3-Hydroxyacyl-[acyl-carrier protein] <=> trans-2,3-Dehydroacyl-[acyl-carrier protein] + H2O (R10208, EC 4.2.1.59). Catalysed by 3-hydroxyacyl-[acyl-carrier-protein] dehydratase: fabZ.
- UDP-N-acetylmuramoyl-L-alanine <=> UDP-N-acetylmuramoyl-L-alanyl-D-glutamate. ATP + UDP-N-acetylmuramoyl-L-alanine + D-Glutamate <=> ADP + Orthophosphate + UDP-N-acetylmuramoyl-L-alanyl-D-glutamate (R02783, EC 6.3.2.9). Catalysed by UDP-N-acetylmuramoylalanine--D-glutamate ligase: PI93_006265.
- UDP-N-acetylmuramoyl-L-alanyl-gamma-D-glutamyl-L-lysine <=> UDPMurNAc(oyl-L-Ala-D-gamma-Glu-L-Lys-D-Ala-D-Ala). ATP + UDP-N-acetylmuramoyl-L-alanyl-gamma-D-glutamyl-L-lysine + D-Alanyl-D-alanine <=> ADP + Orthophosphate + UDPMurNAc(oyl-L-Ala-D-gamma-Glu-L-Lys-D-Ala-D-Ala) (R04573, EC 6.3.2.10). Catalysed by UDP-N-acetylmuramoyl-tripeptide--D-alanyl-D-alanine ligase: murF.
- UDPMurNAc(oyl-L-Ala-D-gamma-Glu-L-Lys-D-Ala-D-Ala) <=> MurAc(oyl-L-Ala-D-gamma-Glu-L-Lys-D-Ala-D-Ala)-diphospho-undecaprenol. UDPMurNAc(oyl-L-Ala-D-gamma-Glu-L-Lys-D-Ala-D-Ala) + di-trans,poly-cis-Undecaprenyl phosphate <=> UMP + MurAc(oyl-L-Ala-D-gamma-Glu-L-Lys-D-Ala-D-Ala)-diphospho-undecaprenol (R05629, EC 2.7.8.13). Catalysed by phospho-N-acetylmuramoyl-pentapeptide-transferase: PI93_006260.
- MurAc(oyl-L-Ala-D-gamma-Glu-L-Lys-D-Ala-D-Ala)-diphospho-undecaprenol <=> Undecaprenyl-diphospho-N-acetylmuramoyl-(N-acetylglucosamine)-L-alanyl-gamma-D-glutamyl-L-lysyl-D-alanyl-D-alanine. MurAc(oyl-L-Ala-D-gamma-Glu-L-Lys-D-Ala-D-Ala)-diphospho-undecaprenol + UDP-N-acetyl-alpha-D-glucosamine <=> Undecaprenyl-diphospho-N-acetylmuramoyl-(N-acetylglucosamine)-L-alanyl-gamma-D-glutamyl-L-lysyl-D-alanyl-D-alanine + UDP (R05662, EC 2.4.1.227). Catalysed by UDP-N-acetylglucosamine--N-acetylmuramyl-(pentapeptide) pyrophosphoryl-undecaprenol N-acetylglucosamine transferase: murG.
- XTP <=> Xanthosine 5'-phosphate. XTP + H2O <=> Xanthosine 5'-phosphate + Diphosphate (R02720, EC 3.6.1.66). Catalysed by XTP/dITP diphosphohydrolase: rdgB.
- 5-Hydroxyindoleacetaldehyde <=> Serotonin. Serotonin + H2O + Oxygen <=> 5-Hydroxyindoleacetaldehyde + Ammonia + Hydrogen peroxide (R02908, EC 1.4.3.4). Catalysed by monoamine oxidase: PI93_023850.
- Pantetheine <=> Pantetheine 4'-phosphate. ATP + Pantetheine <=> ADP + Pantetheine 4'-phosphate (R02971, EC 2.7.1.33). Catalysed by type III pantothenate kinase: PI93_002150.
- 3-Mercaptolactate <=> Mercaptopyruvate. 3-Mercaptolactate + NAD+ <=> Mercaptopyruvate + NADH + H+ (R03104, EC 1.1.1.27). Catalysed by L-lactate dehydrogenase: PI93_016095.
- UDP-N-acetylmuramoyl-L-alanine <=> UDP-N-acetylmuramate. ATP + UDP-N-acetylmuramate + L-Alanine <=> ADP + Orthophosphate + UDP-N-acetylmuramoyl-L-alanine (R03193, EC 6.3.2.8). Catalysed by UDP-N-acetylmuramate--alanine ligase: PI93_006280.
- 4-Trimethylammoniobutanal <=> 4-Trimethylammoniobutanoate. 4-Trimethylammoniobutanal + NAD+ + H2O <=> 4-Trimethylammoniobutanoate + NADH + H+ (R03283, EC 1.2.1.3). Catalysed by aldehyde dehydrogenase (NAD+): PI93_004755, PI93_010870, PI93_016285, PI93_021125, PI93_021620.
- 3-Hydroxyphenylacetate <=> 3,4-Dihydroxyphenylacetate. 3-Hydroxyphenylacetate + Oxygen + NADH + H+ <=> 3,4-Dihydroxyphenylacetate + NAD+ + H2O (R03299, EC 1.14.14.9). Catalysed by 4-hydroxyphenylacetate 3-monooxygenase: PI93_019750.
- 2-Carboxy-2,5-dihydro-5-oxofuran-2-acetate <=> 3-Carboxy-cis,cis-muconate (R03307, EC 5.5.1.2). Catalysed by 3-carboxy-cis,cis-muconate cycloisomerase: PI93_022945.
- 3-Carboxy-cis,cis-muconate <=> 3,4-Dihydroxybenzoate. 3,4-Dihydroxybenzoate + Oxygen <=> 3-Carboxy-cis,cis-muconate (R01631, EC 1.13.11.3). Catalysed by protocatechuate 3,4-dioxygenase, alpha subunit: pcaG (PI93_022950); protocatechuate 3,4-dioxygenase, beta subunit: pcaH (PI93_022955).
- 2-Carboxy-2,5-dihydro-5-oxofuran-2-acetate <=> 2-Oxo-2,3-dihydrofuran-5-acetate. 2-Carboxy-2,5-dihydro-5-oxofuran-2-acetate <=> 2-Oxo-2,3-dihydrofuran-5-acetate + CO2 (R03470, EC 4.1.1.44). Catalysed by 4-carboxymuconolactone decarboxylase: PI93_009440, pcaC (PI93_022940).
- 3'-AMP <=> Adenosine. 3'-AMP + H2O <=> Adenosine + Orthophosphate (R01562, EC 3.1.3.6). Catalysed by 5'/3'-nucleotidase: surE.
- 3'-UMP <=> Uridine. 3'-UMP + H2O <=> Uridine + Orthophosphate (R01877, EC 3.1.3.6). Catalysed by 5'/3'-nucleotidase: surE.
- Carbamate <=> Carbamoyl phosphate. ATP + Carbamate <=> ADP + Carbamoyl phosphate (R01395, EC 6.3.5.5). Catalysed by carbamoyl-phosphate synthase large subunit: carB; carbamoyl-phosphate synthase small subunit: carA.
- Hydrogen selenide <=> Selenophosphoric acid. ATP + Hydrogen selenide + H2O <=> AMP + Selenophosphoric acid + Orthophosphate (R03595, EC 2.7.9.3). Catalysed by selenide, water dikinase: selD (PI93_010760).
- Selenophosphoric acid <=> L-Selenocysteinyl-tRNA(Sec). L-Seryl-tRNA(Sec) + Selenophosphoric acid <=> L-Selenocysteinyl-tRNA(Sec) + Orthophosphate (R08219, EC 2.9.1.1). Catalysed by L-seryl-tRNA(Ser) seleniumtransferase: PI93_019885.
- Glutaminyl-tRNA <=> L-Glutamine. ATP + L-Glutamine + tRNA(Gln) <=> AMP + Diphosphate + Glutaminyl-tRNA (R03652, EC 6.1.1.18). Catalysed by glutaminyl-tRNA synthetase: PI93_018945.
- Aminoacetone <=> Methylglyoxal. Aminoacetone + H2O + Oxygen <=> Methylglyoxal + Ammonia + Hydrogen peroxide (R02529, EC 1.4.3.4). Catalysed by monoamine oxidase: PI93_023850.
- Phylloquinone <=> Phylloquinol. Phylloquinone + NADH + H+ <=> Phylloquinol + NAD+ (R03816, EC 1.6.5.2). Catalysed by NAD(P)H dehydrogenase (quinone): PI93_007345, PI93_021570; NAD(P)H dehydrogenase (quinone): wrbA, PI93_010485.
- Glutaminyl-tRNA <=> L-Glutamyl-tRNA(Gln). Glutaminyl-tRNA + L-Glutamate + Orthophosphate + ADP <=> L-Glutamyl-tRNA(Gln) + L-Glutamine + ATP + H2O (R03905, EC 6.3.5.7). Catalysed by aspartyl-tRNA(Asn)/glutamyl-tRNA(Gln) amidotransferase subunit A: gatA (PI93_000970), PI93_011125; aspartyl-tRNA(Asn)/glutamyl-tRNA(Gln) amidotransferase subunit B: gatB (PI93_000980); aspartyl-tRNA(Asn)/glutamyl-tRNA(Gln) amidotransferase subunit C: gatC (PI93_000965).
- 3'-CMP <=> Cytidine. 3'-CMP + H2O <=> Cytidine + Orthophosphate (R02370, EC 3.1.3.6). Catalysed by 5'/3'-nucleotidase: surE.
- Chloranil <=> Tetrachlorohydroquinone. Tetrachlorohydroquinone + NAD+ <=> Chloranil + NADH + H+ (R11585, EC 1.1.1.404). Catalysed by tetrachlorobenzoquinone reductase: PI93_022220, PI93_023925.
- 3-Hydroxyisovaleryl-CoA <=> 3-Methylcrotonyl-CoA. 3-Hydroxyisovaleryl-CoA <=> 3-Methylcrotonyl-CoA + H2O (R04137, EC 4.2.1.17). Catalysed by enoyl-CoA hydratase: PI93_006160.
- 2-Aminoethylphosphonate <=> Phosphonoacetaldehyde. 2-Aminoethylphosphonate + Pyruvate <=> Phosphonoacetaldehyde + L-Alanine (R04152, EC 2.6.1.37). Catalysed by 2-aminoethylphosphonate-pyruvate transaminase: PI93_002810, PI93_020435.
- (2S,3S)-3-Hydroxy-2-methylbutanoyl-CoA <=> 2-Methylbut-2-enoyl-CoA. (2S,3S)-3-Hydroxy-2-methylbutanoyl-CoA <=> 2-Methylbut-2-enoyl-CoA + H2O (R04204, EC 4.2.1.17). Catalysed by enoyl-CoA hydratase: PI93_006160.
- 2-Methylbut-2-enoyl-CoA <=> (S)-2-Methylbutanoyl-CoA. (S)-2-Methylbutanoyl-CoA + Acceptor <=> 2-Methylbut-2-enoyl-CoA + Reduced acceptor (R03172, EC 1.3.8.7). Catalysed by acyl-CoA dehydrogenase: PI93_011460, PI93_018375, PI93_021210, PI93_021360.
- 2-Pyrone-4,6-dicarboxylate <=> (1E)-4-Oxobut-1-ene-1,2,4-tricarboxylate. 2-Pyrone-4,6-dicarboxylate + H2O <=> (1E)-4-Oxobut-1-ene-1,2,4-tricarboxylate (R04277, EC 3.1.1.57). Catalysed by 2-pyrone-4,6-dicarboxylate lactonase: PI93_003455, PI93_020295.
- (1E)-4-Oxobut-1-ene-1,2,4-tricarboxylate <=> (1E,3E)-4-Hydroxybuta-1,3-diene-1,2,4-tricarboxylate (R07839, EC 5.3.2.8). Catalysed by 4-oxalomesaconate tautomerase: PI93_001240.
- 4-Carboxy-4-hydroxy-2-oxoadipate <=> (1E)-4-Oxobut-1-ene-1,2,4-tricarboxylate. 4-Carboxy-4-hydroxy-2-oxoadipate <=> (1E)-4-Oxobut-1-ene-1,2,4-tricarboxylate + H2O (R04478, EC 4.2.1.83). Catalysed by 4-oxalomesaconate hydratase: PI93_001230.
- 3-(3-Hydroxyphenyl)propanoic acid <=> 3-(2,3-Dihydroxyphenyl)propanoate. 3-(3-Hydroxyphenyl)propanoic acid + Oxygen + NADH + H+ <=> 3-(2,3-Dihydroxyphenyl)propanoate + H2O + NAD+ (R06786, EC 1.14.13.127). Catalysed by 3-(3-hydroxy-phenyl)propionate hydroxylase: PI93_001675, PI93_003410.
- Phenylpropanoate <=> cis-3-(Carboxy-ethyl)-3,5-cyclo-hexadiene-1,2-diol. Phenylpropanoate + Oxygen + NADH + H+ <=> cis-3-(Carboxy-ethyl)-3,5-cyclo-hexadiene-1,2-diol + NAD+ (R06782, EC 1.14.12.19). Catalysed by 3-phenylpropionate/trans-cinnamate dioxygenase ferredoxin reductase component: PI93_011745, PI93_014665, PI93_021390.
- 5-Hydroxyindoleacetaldehyde <=> 5-Hydroxyindoleacetate. 5-Hydroxyindoleacetaldehyde + NAD+ + H2O <=> 5-Hydroxyindoleacetate + H+ + NADH (R04903, EC 1.2.1.3). Catalysed by aldehyde dehydrogenase (NAD+): PI93_004755, PI93_010870, PI93_016285, PI93_021125, PI93_021620.
- 5-Hydroxykynurenamine <=> 4,6-Dihydroxyquinoline. 5-Hydroxykynurenamine + H2O + Oxygen <=> 4,6-Dihydroxyquinoline + Ammonia + Hydrogen peroxide + H2O (R04908, EC 1.4.3.4). Catalysed by monoamine oxidase: PI93_023850.
- L-Selenocystathionine <=> Selenohomocysteine. L-Selenocystathionine + H2O <=> Selenohomocysteine + Ammonia + Pyruvate (R04941, EC 4.4.1.13). Catalysed by cysteine-S-conjugate beta-lyase: metC, PI93_013835.
- Selenohomocysteine <=> L-Selenomethionine. Selenohomocysteine + 5-Methyltetrahydropteroyltri-L-glutamate <=> L-Selenomethionine + Tetrahydropteroyltri-L-glutamate (R09365, EC 2.1.1.13, 2.1.1.14). Catalysed by 5-methyltetrahydrofolate--homocysteine methyltransferase: metH, PI93_002055; 5-methyltetrahydropteroyltriglutamate--homocysteine methyltransferase: PI93_003755.
- L-Selenomethionine <=> Selenomethionyl-tRNA(Met). ATP + L-Selenomethionine + tRNA(Met) <=> AMP + Diphosphate + Selenomethionyl-tRNA(Met) (R04773, EC 6.1.1.10). Catalysed by methionyl-tRNA synthetase: metG (PI93_021705).
- Guanosine 3'-phosphate <=> Guanosine. Guanosine 3'-phosphate + H2O <=> Guanosine + Orthophosphate (R02148, EC 3.1.3.6). Catalysed by 5'/3'-nucleotidase: surE.
- trans-3-Chloroacrylic acid <=> trans-3-Chloroallyl aldehyde. trans-3-Chloroallyl aldehyde + H2O <=> trans-3-Chloroacrylic acid + 2 H+ (R05237, EC 1.2.1.3). Catalysed by aldehyde dehydrogenase (NAD+): PI93_004755, PI93_010870, PI93_016285, PI93_021125, PI93_021620.
- trans-3-Chloroallyl aldehyde <=> trans-3-Chloro-2-propene-1-ol. trans-3-Chloro-2-propene-1-ol + NAD+ <=> trans-3-Chloroallyl aldehyde + NADH + H+ (R05233, EC 1.1.1.1). Catalysed by S-(hydroxymethyl)glutathione dehydrogenase / alcohol dehydrogenase: PI93_007475; alcohol dehydrogenase: yiaY.
- cis-3-Chloroacrylic acid <=> cis-3-Chloroallyl aldehyde. cis-3-Chloroallyl aldehyde + H2O <=> cis-3-Chloroacrylic acid + 2 H+ (R05238, EC 1.2.1.3). Catalysed by aldehyde dehydrogenase (NAD+): PI93_004755, PI93_010870, PI93_016285, PI93_021125, PI93_021620.
- cis-3-Chloroallyl aldehyde <=> cis-3-Chloro-2-propene-1-ol. cis-3-Chloro-2-propene-1-ol + NAD+ <=> cis-3-Chloroallyl aldehyde + NADH + H+ (R05234, EC 1.1.1.1). Catalysed by S-(hydroxymethyl)glutathione dehydrogenase / alcohol dehydrogenase: PI93_007475; alcohol dehydrogenase: yiaY.
- Chloroacetic acid <=> Chloroacetaldehyde. Chloroacetaldehyde + NAD+ + H2O <=> Chloroacetic acid + NADH + H+ (R05286, EC 1.2.1.3). Catalysed by aldehyde dehydrogenase (NAD+): PI93_004755, PI93_010870, PI93_016285, PI93_021125, PI93_021620.
- Chloroacetic acid <=> Glycolate. Chloroacetic acid + H2O <=> Glycolate + Hydrochloric acid (R05287, EC 3.8.1.2). Catalysed by 2-haloacid dehalogenase: PI93_016750.
- Adipyl-CoA <=> 5-Carboxy-2-pentenoyl-CoA. Adipyl-CoA + FAD <=> 5-Carboxy-2-pentenoyl-CoA + FADH2 (R06943, EC 1.3.99.-). Catalysed by acyl-CoA dehydrogenase: PI93_009555.
- Fluorene <=> Fluoren-9-ol. Fluorene + Oxygen + NADH + H+ <=> Fluoren-9-ol + NAD+ + H2O (R05422, EC 1.14.12.12, 1.14.12.-). Catalysed by naphthalene 1,2-dioxygenase ferredoxin component: PI93_008720; naphthalene 1,2-dioxygenase ferredoxin reductase component: PI93_008705.
- cis-2-Chloro-4-carboxymethylenebut-2-en-1,4-olide <=> 2-Chloromaleylacetate. cis-2-Chloro-4-carboxymethylenebut-2-en-1,4-olide + H2O <=> 2-Chloromaleylacetate (R05511, EC 3.1.1.45). Catalysed by carboxymethylenebutenolidase: PI93_004995, PI93_012050, PI93_023720.
- D-Galactarate <=> 5-Dehydro-4-deoxy-D-glucarate. D-Galactarate <=> 5-Dehydro-4-deoxy-D-glucarate + H2O (R05608, EC 4.2.1.42). Catalysed by galactarate dehydratase: garD (PI93_008070).
- L-Allothreonine <=> Glycine. L-Allothreonine <=> Glycine + Acetaldehyde (R06171, EC 4.1.2.48). Catalysed by threonine aldolase: PI93_011980, PI93_019825.
- (R,R)-Tartaric acid <=> 2-Hydroxy-3-oxosuccinate. (R,R)-Tartaric acid + NAD+ <=> 2-Hydroxy-3-oxosuccinate + NADH + H+ (R06180, EC 1.1.1.93). Catalysed by tartrate dehydrogenase/decarboxylase / D-malate dehydrogenase: PI93_003505.
- Anthracene <=> Anthracene-cis-1,2-dihydrodiol. Anthracene + Oxygen + NADH + H+ <=> Anthracene-cis-1,2-dihydrodiol + NAD+ (R07704, EC 1.14.12.12). Catalysed by naphthalene 1,2-dioxygenase ferredoxin component: PI93_008720; naphthalene 1,2-dioxygenase ferredoxin reductase component: PI93_008705.
- 4-Fluoromuconolactone <=> 2-Maleylacetate. 4-Fluoromuconolactone + H2O <=> 2-Maleylacetate + Hydrofluoric acid (R08121, EC 3.1.1.45). Catalysed by carboxymethylenebutenolidase: PI93_004995, PI93_012050, PI93_023720.
- Ethanol <=> Acetaldehyde. Ethanol + Ubiquinone <=> Acetaldehyde + Ubiquinol (R09479, EC 1.1.5.5). Catalysed by alcohol dehydrogenase (quinone), cytochrome c subunit: PI93_019210.
- Linamarin <=> Acetone cyanohydrin. Linamarin + H2O <=> Acetone cyanohydrin + beta-D-Glucose (R10040, EC 3.2.1.21). Catalysed by beta-glucosidase: bglX.
- 2-Dehydro-3-deoxy-L-fuconate <=> 2,4-Diketo-3-deoxy-L-fuconate. 2-Dehydro-3-deoxy-L-fuconate + NAD+ <=> 2,4-Diketo-3-deoxy-L-fuconate + NADH + H+ (R10690, EC 1.1.1.434). Catalysed by 2-dehydro-3-deoxy-L-fuconate 4-dehydrogenase: PI93_017245.
- (S)-2-Aminobutanoate <=> 2-Oxobutanoate. (S)-2-Aminobutanoate + 2-Oxoglutarate <=> 2-Oxobutanoate + L-Glutamate (R10991, EC 2.6.1.42). Catalysed by branched-chain amino acid aminotransferase: PI93_002995.
- (S)-2-Aminobutanoate <=> gamma-L-Glutamyl-L-2-aminobutyrate. ATP + L-Glutamate + (S)-2-Aminobutanoate <=> ADP + Orthophosphate + gamma-L-Glutamyl-L-2-aminobutyrate (R10993, EC 6.3.2.2). Catalysed by glutamate---cysteine ligase: gshA, PI93_013560.
- gamma-L-Glutamyl-L-2-aminobutyrate <=> Ophthalmate. ATP + gamma-L-Glutamyl-L-2-aminobutyrate + Glycine <=> ADP + Orthophosphate + Ophthalmate (R10994, EC 6.3.2.3). Catalysed by glutathione synthase: gshB.
- Oxamate <=> Oxalate. Oxamate + H2O <=> Oxalate + Ammonia (R11617, EC 3.5.1.126). Catalysed by oxamate amidohydrolase: PI93_000305, ggt (PI93_007245), ggt (PI93_014945).
- H. pylori KDO2-lipid IVA <=> Stearoyl-KDO2-lipid IVA. Octadecanoyl-[acyl-carrier protein] + H. pylori KDO2-lipid IVA <=> Stearoyl-KDO2-lipid IVA + Acyl-carrier protein (R12193, EC 2.3.1.-). Catalysed by Kdo2-lipid IVA lauroyltransferase/acyltransferase: PI93_001060, PI93_015525.
- Acyl-[acyl-carrier protein] <=> Acyl phosphate. Acyl-[acyl-carrier protein] + Orthophosphate <=> Acyl phosphate + Acyl-carrier protein (R12240, EC 2.3.1.274). Catalysed by phosphate acyltransferase: plsX (PI93_007815).
- Daidzin <=> Daidzein. Daidzin + H2O <=> Daidzein + beta-D-Glucose (R13051, EC 3.2.1.21). Catalysed by beta-glucosidase: bglX.
- Acyl-[acyl-carrier protein] + Malonyl-[acyl-carrier protein] <=> 3-Oxoacyl-[acyl-carrier protein] + CO2 + Acyl-carrier protein (R02768, EC 2.3.1.179). Catalysed by 3-oxoacyl-[acyl-carrier-protein] synthase II: fabF.

## Other genes on the map
- petA (PI93_005515): ubiquinol-cytochrome c reductase iron-sulfur subunit [K00411; EC 7.1.1.8]
- PI93_005520: cytochrome bc complex cytochrome b subunit [K00412]
- PI93_005525: cytochrome c1 [K00413]
- cydX (PI93_002510): cytochrome bd-I oxidase subunit CydX [K00424; EC 7.1.1.7]
- PI93_008790: acyl-CoA desaturase [K00507; EC 1.14.19.1]
- atpB (PI93_024340): F0F1 ATP synthase subunit A [K02108]
- PI93_024330: F0F1 ATP synthase subunit B [K02109]
- atpE (PI93_024335): F0F1 ATP synthase subunit C [K02110]
- PI93_024320: F0F1 ATP synthase subunit alpha [K02111; EC 7.1.2.2, 7.2.2.1]
- atpD (PI93_024310): F0F1 ATP synthase subunit beta [K02112; EC 7.1.2.2, 7.2.2.1]
- PI93_024325: F0F1 ATP synthase subunit delta [K02113]
- PI93_016090: F0F1 ATP synthase subunit epsilon [K02114]
- PI93_024305: F0F1 ATP synthase subunit epsilon [K02114]
- atpG (PI93_024315): F0F1 ATP synthase subunit gamma [K02115]
- PI93_002465: cytochrome c oxidase assembly protein [K02258]
- ctaD (PI93_002460): cytochrome c oxidase subunit I [K02274; EC 7.1.1.9]
- coxB (PI93_002455): cytochrome c oxidase subunit II [K02275; EC 7.1.1.9]
- PI93_023460: c-type cytochrome [K02275; EC 7.1.1.9]
- PI93_002475: cytochrome c oxidase subunit 3 [K02276; EC 7.1.1.9]
- PI93_023445: bb3-type cytochrome oxidase subunit IV [K02276; EC 7.1.1.9]
- PI93_023450: bb3-type cytochrome oxidase subunit III [K02276; EC 7.1.1.9]
- PI93_023440: cytochrome C oxidase subunit IV [K02277; EC 7.1.1.9]
- PI93_010705: cytochrome o ubiquinol oxidase subunit III [K02299]
- cyoC (PI93_020595): cytochrome o ubiquinol oxidase subunit III [K02299]
- cyoC (PI93_023095): cytochrome o ubiquinol oxidase subunit III [K02299]
- PI93_010710: cytochrome o ubiquinol oxidase subunit IV [K02300]
- cyoD (PI93_020590): cytochrome o ubiquinol oxidase subunit IV [K02300]
- cyoD (PI93_023100): cytochrome o ubiquinol oxidase subunit IV [K02300]
- waaC (PI93_007135): lipopolysaccharide heptosyltransferase I [K02841; EC 2.4.99.23]
- waaF (PI93_009955): lipopolysaccharide heptosyltransferase II [K02843; EC 2.4.99.24]
- PI93_007530: hypothetical protein [K02847; EC 2.4.99.26]
- PI93_006245: penicillin-binding protein 2 [K03587; EC 3.4.16.4]
- PI93_010715: penicillin-binding protein 2 [K03587; EC 3.4.16.4]
- mtgA (PI93_006555): monofunctional biosynthetic peptidoglycan transglycosylase [K03814; EC 2.4.99.28]
- PI93_001180: Rieske 2Fe-2S domain-containing protein [K03862; EC 1.14.13.82]
- PI93_001175: 2Fe-2S iron-sulfur cluster binding domain-containing protein [K03863]
- PI93_000415: FAD-dependent oxidoreductase [K03885; EC 1.6.5.9]
- PI93_012045: FAD-dependent oxidoreductase [K03885; EC 1.6.5.9]
- PI93_003325: penicillin-binding protein [K05366; EC 2.4.99.28, 3.4.16.4]
- PI93_005250: PBP1A family penicillin-binding protein [K05366; EC 2.4.99.28, 3.4.16.4]
- PI93_013575: PBP1A family penicillin-binding protein [K05366; EC 2.4.99.28, 3.4.16.4]
- pbpC (PI93_024535): penicillin-binding protein 1C [K05367; EC 2.4.99.28]
- mrdA (PI93_000945): penicillin-binding protein 2 [K05515; EC 3.4.16.4]
- PI93_002200: D-alanyl-D-alanine carboxypeptidase [K07258; EC 3.4.16.4]
- dacB (PI93_010025): D-alanyl-D-alanine carboxypeptidase/D-alanyl-D-alanine-endopeptidase [K07259; EC 3.4.16.4, 3.4.21.-]
- PI93_008190: c-type cytochrome [K08738]
- PI93_022070: c-type cytochrome [K08738]
- PI93_023630: c-type cytochrome [K08738]
- PI93_023855: c-type cytochrome [K08906]

The pathway described above: Metabolic pathways - Pandoraea fibrosis
KEGG pathway pfib01100

## Modules complete in this genome
- Valine/isoleucine biosynthesis, pyruvate => valine / 2-oxobutanoate => isoleucine (M00019)
- Serine biosynthesis, glycerate-3P => serine (M00020)
- Shikimate pathway, phosphoenolpyruvate + erythrose-4P => chorismate (M00022)
- Tryptophan biosynthesis, chorismate => tryptophan (M00023)
- Phenylalanine biosynthesis, chorismate => phenylpyruvate => phenylalanine (M00024)
- Tyrosine biosynthesis, chorismate => HPP => tyrosine (M00025)
- Tetrahydrofolate biosynthesis, GTP => THF (M00126)
- Histidine biosynthesis, PRPP => histidine (M00026)
- Ornithine biosynthesis, glutamate => ornithine (M00028)
- De novo purine biosynthesis, PRPP + glutamine => IMP (M00048)
- Adenine ribonucleotide biosynthesis, IMP => ADP,ATP (M00049)
- Guanine ribonucleotide biosynthesis, IMP => GDP,GTP (M00050)
- Pyrimidine ribonucleotide biosynthesis, UMP => UDP/UTP,CDP/CTP (M00052)
- Deoxyribonucleotide biosynthesis, ADP/GDP/CDP/UDP => dATP/dGTP/dCTP/dUTP (M00053)
- beta-Oxidation, acyl-CoA synthesis (M00086)
- CMP-KDO biosynthesis, ribulose-5P => CMP-KDO (M00063)
- ADP-LDmanHep biosynthesis, sedoheptulose-7P => ADP-LDmanHep (M00064)
- Cytochrome bd ubiquinol oxidase (M00153)
- Tyrosine degradation, tyrosine => homogentisate (M00044)
- Histidine degradation, histidine => N-formiminoglutamate => glutamate (M00045)
- NADH:quinone oxidoreductase, prokaryotes (M00144)
- Succinate dehydrogenase, prokaryotes (M00149)
- Citrate cycle, first carbon oxidation, oxaloacetate => 2-oxoglutarate (M00010)
- Citrate cycle, second carbon oxidation, 2-oxoglutarate => oxaloacetate (M00011)
- Glyoxylate cycle (M00012)
- Glycolysis, core module involving three-carbon compounds (M00002)
- Gluconeogenesis, oxaloacetate => fructose-6P (M00003)
- Pentose phosphate pathway (Pentose phosphate cycle) (M00004)
- PRPP biosynthesis, ribose-5P => PRPP (M00005)
- Pentose phosphate pathway, oxidative phase, glucose-6P => ribulose-5P (M00006)
- NAD biosynthesis, aspartate => quinolinate => NAD (M00115)
- Ubiquinone biosynthesis, prokaryotes, chorismate (+ polyprenyl-PP) => ubiquinol (M00117)
- Glutathione biosynthesis, glutamate => glutathione (M00118)
- Pantothenate biosynthesis, valine/L-aspartate => pantothenate (M00119)
- Pentose phosphate pathway, non-oxidative phase, fructose-6P => ribose-5P (M00007)
- Entner-Doudoroff pathway, glucose-6P => glyceraldehyde-3P + pyruvate (M00008)
- Citrate cycle (TCA cycle, Krebs cycle) (M00009)
- Proline biosynthesis, glutamate => proline (M00015)
- Lysine biosynthesis, succinyl-DAP pathway, aspartate => lysine (M00016)
- Threonine biosynthesis, aspartate => homoserine => threonine (M00018)
- Coenzyme A biosynthesis, pantothenate => CoA (M00120)
- Heme biosynthesis, plants and bacteria, glutamate => heme (M00121)
- Cobalamin biosynthesis, cobyrinate a,c-diamide => cobalamin (M00122)
- Biotin biosynthesis, pimeloyl-ACP/CoA => biotin (M00123)
- Assimilatory sulfate reduction, sulfate => H2S (M00176)
- Purine degradation, xanthine => urea (M00546)
- Cytochrome bc1 complex respiratory unit (M00151)
- Cytochrome c oxidase, prokaryotes (M00155)
- UDP-Glc biosynthesis, Glc => UDP-Glc (M00549)
- Glycine cleavage system (M00621)
- Cytochrome o ubiquinol oxidase (M00417)
- Assimilatory nitrate reduction, nitrate => ammonia (M00531)
- Sulfur oxidation, SOX system, thiosulfate => sulfate (M00595)
- Isoleucine biosynthesis, threonine => 2-oxobutanoate => isoleucine (M00570)
- F-type ATPase, prokaryotes and chloroplasts (M00157)
- Leucine biosynthesis, 2-oxoisovalerate => 2-oxoisocaproate (M00432)
- Fatty acid biosynthesis, initiation (M00082)
- Fatty acid biosynthesis, elongation (M00083)
- CAM (Crassulacean acid metabolism), dark (M00168)
- Pyruvate oxidation, pyruvate => acetyl-CoA (M00307)
- beta-Oxidation (M00087)
- Phosphatidylethanolamine (PE) biosynthesis, PA => PS => PE (M00093)
- Salicylate degradation, salicylate => gentisate (M00638)
- Arginine biosynthesis, ornithine => arginine (M00844)
- dTDP-L-Rha biosynthesis, Glc-1P => dTDP-L-Rha (M00793)
- Arginine succinyltransferase pathway, arginine => glutamate (M00879)
- Lipoic acid biosynthesis, plants and bacteria, octanoyl-ACP => dihydrolipoyl-E2/H (M00881)
- Molybdenum cofactor biosynthesis, GTP => molybdenum cofactor (M00880)
- Pyrimidine deoxyribonucleotide biosynthesis, UDP => dTTP (M00938)
- Proline degradation, proline => glutamate (M00970)
- Guanine ribonucleotide degradation, GMP => Urate (M00959)
- UDP-GlcNAc biosynthesis, prokaryotes, Fru-6P => UDP-GlcNAc (M00909)
- Adenine ribonucleotide degradation, AMP => Urate (M00958)
- UDP-MurNAc biosynthesis, Fru-6P => UDP-MurNAc (M00995)
- GDP-L-Fuc biosynthesis, GDP-Man => GDP-L-Fuc (M01016)
- CDP-Abe biosynthesis, Glc-1P => CDP-Abe (M01030)
- PreQ1 biosynthesis, GTP => 7-Aminomethyl-7-deazaguanine (M00988)
- UDP-MurNAc biosynthesis, anhMurNAc => UDP-MurNAc (M00996)
- Methylcitrate cycle (M00982)
- GDP-Man biosynthesis, Fru-6P => GDP-Man (M01000)

## Related pathways
- Glycolysis / Gluconeogenesis; Citrate cycle (TCA cycle); Pentose phosphate pathway; Pentose and glucuronate interconversions; Fructose and mannose metabolism; Galactose metabolism; Ascorbate and aldarate metabolism; Fatty acid biosynthesis; Fatty acid degradation; Mycolic acid biosynthesis; Ubiquinone and other terpenoid-quinone biosynthesis; Oxidative phosphorylation; Arginine biosynthesis; Purine metabolism; Pyrimidine metabolism; Alanine, aspartate and glutamate metabolism; Glycine, serine and threonine metabolism; Monobactam biosynthesis; Cysteine and methionine metabolism; Valine, leucine and isoleucine degradation; Valine, leucine and isoleucine biosynthesis; Lysine biosynthesis; Lysine degradation; Penicillin and cephalosporin biosynthesis; Arginine and proline metabolism; Carbapenem biosynthesis; Histidine metabolism; Tyrosine metabolism; Phenylalanine metabolism; Chlorocyclohexane and chlorobenzene degradation; Benzoate degradation; Fluorobenzoate degradation; Tryptophan metabolism; Phenylalanine, tyrosine and tryptophan biosynthesis; Novobiocin biosynthesis; Phenazine biosynthesis; beta-Alanine metabolism; Taurine and hypotaurine metabolism; Phosphonate and phosphinate metabolism; Selenocompound metabolism; Cyanoamino acid metabolism; D-Amino acid metabolism; Glutathione metabolism; Starch and sucrose metabolism; Amino sugar and nucleotide sugar metabolism; Streptomycin biosynthesis; Polyketide sugar unit biosynthesis; Acarbose and validamycin biosynthesis; Lipopolysaccharide biosynthesis; Biosynthesis of various nucleotide sugars; Exopolysaccharide biosynthesis; Peptidoglycan biosynthesis; Teichoic acid biosynthesis; Glycerolipid metabolism; Inositol phosphate metabolism; Glycerophospholipid metabolism; alpha-Linolenic acid metabolism; Pyruvate metabolism; Dioxin degradation; Xylene degradation; Toluene degradation; Polycyclic aromatic hydrocarbon degradation; Chloroalkane and chloroalkene degradation; Naphthalene degradation; Aminobenzoate degradation; Glyoxylate and dicarboxylate metabolism; Nitrotoluene degradation; Propanoate metabolism; Ethylbenzene degradation; Styrene degradation; Butanoate metabolism; C5-Branched dibasic acid metabolism; One carbon pool by folate; Methane metabolism; Carbon fixation by Calvin cycle; Other carbon fixation pathways; Thiamine metabolism; Riboflavin metabolism; Vitamin B6 metabolism; Nicotinate and nicotinamide metabolism; Pantothenate and CoA biosynthesis; Biotin metabolism; Lipoic acid metabolism; Folate biosynthesis; Porphyrin metabolism; Terpenoid backbone biosynthesis; Carotenoid biosynthesis; Pinene, camphor and geraniol degradation; Sesquiterpenoid and triterpenoid biosynthesis; Nitrogen metabolism; Sulfur metabolism; Caprolactam degradation; Degradation of flavonoids; Steroid degradation; Biosynthesis of various alkaloids; Biosynthesis of various antibiotics; Biosynthesis of various plant secondary metabolites; Biosynthesis of unsaturated fatty acids
